bg11-EX_photon_e159.35-EX_no3_e0.08-no_N_3d_28Context_Model (extrevaro/e-merlin): Sulfolipid Biosynthesis
Organism: an organism or community that the file does not name
10 reactions and 2 genes.
The model file names no subsystems; reactions are grouped by the subsystem or pathway that their identifiers have in BiGG, VMH, KEGG or MetaCyc, so a group may be only a fragment of its pathway.

1. UDP-6-sulfo-6-deoxyglucose sulfohydrolase (SQD1), EC 3.13.1.1
   H+ + UDPglucose + Sulfite → H2O + UDP-6-sulfoquinovose  (cytosol)
   Genes: SGL_RS04850

2. Sulfoquinovosyltransferase  (n-C16 0) (SQD2_160)
   H2O + 1,2-Diacyl-sn-glycerol (dihexadecanoyl, n-C16:0) + UDP-6-sulfoquinovose → H+ + UDP C9H11N2O12P2 + Sulfoquinovosyldiacylglycerol (n-C16 0)  (cytosol)
   Genes: SGL_RS12975

3. Sulfoquinovosyltransferase  (n-C16 1) (SQD2_161)
   H2O + 1,2-Diacyl-sn-glycerol (dihexadec-9-enoyl, n-C16:1) + UDP-6-sulfoquinovose → H+ + UDP C9H11N2O12P2 + Sulfoquinovosyldiacylglycerol (n-C16 1)  (cytosol)
   Genes: SGL_RS12975

4. Sulfoquinovosyltransferase  (n-C18 3) (SQD2_183_6_9_12)
   H2O + 1,2-Diacyl-sn-glycerol (dioctadec-6-9-12-trienoyl, n-C18 3) + UDP-6-sulfoquinovose → H+ + UDP C9H11N2O12P2 + Sulfoquinovosyldiacylglycerol (n-C18 3)  (cytosol)
   Genes: SGL_RS12975

5. Sulfoquinovosyltransferase  (n-C18 0) (SQD2_180)
   H2O + 1,2-Diacyl-sn-glycerol (dioctadecanoyl, n-C18:0) + UDP-6-sulfoquinovose → H+ + UDP C9H11N2O12P2 + Sulfoquinovosyldiacylglycerol (n-C18 0)  (cytosol)
   Genes: SGL_RS12975

6. Sulfoquinovosyltransferase  (n-C18 1) (SQD2_181)
   H2O + 1,2-Diacyl-sn-glycerol (dioctadec-11-enoyl, n-C18:1) + UDP-6-sulfoquinovose → H+ + UDP C9H11N2O12P2 + Sulfoquinovosyldiacylglycerol (n-C18 1)  (cytosol)
   Genes: SGL_RS12975

7. Sulfoquinovosyltransferase  (n-C18 1) (SQD2_181_9)
   H2O + 1,2-Diacyl-sn-glycerol (dioctadec-9-enoyl, n-C18 1) + UDP-6-sulfoquinovose → H+ + UDP C9H11N2O12P2 + Sulfoquinovosyldiacylglycerol (n-C18 1)  (cytosol)
   Genes: SGL_RS12975

8. Sulfoquinovosyltransferase  (n-C18 2) (SQD2_182_9_12)
   H2O + 1,2-Diacyl-sn-glycerol (dioctadec-9-12-dienoyl, n-C18 2) + UDP-6-sulfoquinovose → H+ + UDP C9H11N2O12P2 + Sulfoquinovosyldiacylglycerol (n-C18 2)  (cytosol)
   Genes: SGL_RS12975

9. Sulfoquinovosyltransferase  (n-C18 3) (SQD2_183_9_12_15)
   H2O + 1,2-Diacyl-sn-glycerol (dioctadec-9-12-15-trienoyl, n-C18 3) + UDP-6-sulfoquinovose → H+ + UDP C9H11N2O12P2 + Sulfoquinovosyldiacylglycerol (n-C18 3)  (cytosol)
   Genes: SGL_RS12975

10. Sulfoquinovosyltransferase  (n-C18 4) (SQD2_184_6_9_12_15)
   H2O + 1,2-Diacyl-sn-glycerol (dioctadec-6-9-12-15-tetraenoyl, n-C18 4) + UDP-6-sulfoquinovose → H+ + UDP C9H11N2O12P2 + Sulfoquinovosyldiacylglycerol (n-C18 4)  (cytosol)
   Genes: SGL_RS12975